Pathway: ABC transporters - Synechococcus sp. KORDI-100
KEGG pathway synk02010
Organism: Synechococcus sp. KORDI-100 (Prokaryotes > Bacteria > Cyanobacteriota > Synechococcus)
Derived from the reference map by orthology, which does not show that the pathway is active here.
Only part of this genome's gene assignments is listed here.
Class: Environmental Information Processing > Membrane transport

Interactions and regulation (reference wiring, genes placed by orthology)
Orthophosphate is linked to KR100_08950 [pstB] (relation type not given).
Orthophosphoric monoester is linked to the complex of KR100_09125 [phnC] + KR100_09130 [phnE] (relation type not given).
Capsular polysaccharide is linked to KR100_12660 [kpsT] (relation type not given).
Fe3+ is linked to KR100_05010 [afuC]/KR100_11290 [afuC] (relation type not given).
Molybdate is linked to the complex of KR100_02940 [modC] + KR100_02930 [modA] (relation type not given).
L-Amino acid is linked to the complex of KR100_06600 [aapP] + KR100_06585 [aapJ] (relation type not given).
Lipopolysaccharide is linked to the complex of KR100_09470 [lptB] + KR100_09465 [lptG] (relation type not given).
Chitobiose is linked to KR100_08305 [chiF] (relation type not given).
Manganese is linked to KR100_10280 [mntA] (relation type not given).

Genes
KR100_05010: ABC transporter [K02010; EC 7.2.2.7]
KR100_11290: ABC transporter [K02010; EC 7.2.2.7]
KR100_02940: hypothetical protein [K02017; EC 7.3.2.5]
KR100_02930: hypothetical protein [K02020]
KR100_08950: phosphate ABC transporter ATP-binding protein [K02036; EC 7.3.2.1]
KR100_09125: hypothetical protein [K02041; EC 7.3.2.2]
KR100_09130: hypothetical protein [K02042]
KR100_09470: ABC transporter [K06861; EC 7.5.2.5]
KR100_12660: hypothetical protein [K09689; EC 7.6.2.12]
KR100_06585: amino acid ABC transporter substrate-binding protein [K09969]
KR100_06600: amino acid ABC transporter ATPase [K09972; EC 7.4.2.1]
KR100_10280: manganese transporter [K11603; EC 7.2.2.5]
KR100_09465: permease [K11720]
KR100_08305: lactose ABC transporter permease [K17245]
